# De Novo Triacylglycerol Biosynthesis TG(18:4(6Z,9Z,12Z,15Z)/18:3(9Z,12Z,15Z)/20:5(5Z,8Z,11Z,14Z,17Z)) (SMP0138860, PW140528)

Organism: Mus musculus
Category: Metabolite Pathway / Metabolic
Propagated by homology from PW026750

## Description
A triglyceride (TG, triacylglycerol, TAG, or triacylglyceride) is an ester derived from glycerol and three fatty acids. Triglycerides are the main constituents of body fat in humans and other animals, as well as vegetable fat. They are also present in the blood to enable the bidirectional transference of adipose fat and blood glucose from the liver, and are a major component of human skin oils. (Wikipedia) De novo biosynthesis of triglycerides is also known as the phosphatidic acid pathway, and it is mainly associated with the liver and adipose tissue. All membrane-localized enzymes are coloured dark green in the image. First, dihydroxyacetone phosphate (or glycerone phosphate) from glycolysis is used by the cytosolic enzyme glycerol-3-phosphate dehydrogenase [NAD(+)] to synthesize sn-glycerol 3-phosphate. Second, the mitochondrial outer membrane enzyme glycerol-3-phosphate acyltransferase esterifies an acyl-group to the sn-1 position of sn-glycerol 3-phosphate to form 1-acyl-sn-glycerol 3-phosphate (lysophosphatidic acid or LPA). The next three steps are localized to the endoplasmic reticulum membrane. The enzyme 1-acyl-sn-glycerol-3-phosphate acyltransferase converts LPA into phosphatidic acid (1,2-diacyl-sn-glycerol 3-phosphate) by esterifying an acyl-group to the sn-2 position of the glycerol backbone. Next, magnesium-dependent phosphatidate phosphatase catalyzes the conversion of phosphatidic acid into diacylglycerol. Last, the enzyme diacylglycerol O-acyltransferase synthesizes triacylglycerol from diacylglycerol and a fatty acyl-CoA.

## Reactions among these elements
1. Dihydroxyacetone phosphate + NADH => Glycerol 3-phosphate + NAD; enzyme: Glycerol-3-phosphate dehydrogenase [NAD(+)], cytoplasmic (Gpd1)
2. Stearidonoyl-CoA + Glycerol 3-phosphate => Coenzyme A + LysoPA(18:4(6Z,9Z,12Z,15Z)/0:0); enzyme: Glycerol-3-phosphate acyltransferase (Gpam)
3. LysoPA(18:4(6Z,9Z,12Z,15Z)/0:0) + α-Linolenoyl-CoA => Coenzyme A + PA(18:4(6Z,9Z,12Z,15Z)/18:3(9Z,12Z,15Z)); enzyme: 1-Acyl-sn-glycerol-3-phosphate acyltransferase
4. PA(18:4(6Z,9Z,12Z,15Z)/18:3(9Z,12Z,15Z)) + Water => DG(18:4(6Z,9Z,12Z,15Z)/18:3(9Z,12Z,15Z)/0:0) + Phosphate; enzyme: Phosphatidate phosphatase
5. DG(18:4(6Z,9Z,12Z,15Z)/18:3(9Z,12Z,15Z)/0:0) + Eicosapentaenoyl-CoA => TG(18:4(6Z,9Z,12Z,15Z)/18:3(9Z,12Z,15Z)/20:5(5Z,8Z,11Z,14Z,17Z)) + Coenzyme A; enzyme: Diacylglycerol O-acyltransferase

## Proteins
Glycerol-3-phosphate dehydrogenase [NAD(+)], cytoplasmic (Gpd1, P13707); Glycerol-3-phosphate dehydrogenase [NAD(+)], cytoplasmic (Gpd1, Q5DTS5); Glycerol-3-phosphate acyltransferase; 1-acyl-sn-glycerol-3-phosphate acyltransferase

## Genes in the diagram
Gpam, Agpat1, Lpin1, Dgat1

## Metabolites
Coenzyme A; DG(18:4(6Z,9Z,12Z,15Z)/18:3(9Z,12Z,15Z)/0:0); Dihydroxyacetone phosphate; Eicosapentaenoyl-CoA; Glycerol 3-phosphate; Hydrogen Ion; LysoPA(18:4(6Z,9Z,12Z,15Z)/0:0); NAD; NADH; PA(18:4(6Z,9Z,12Z,15Z)/18:3(9Z,12Z,15Z)); Phosphate; Stearidonoyl-CoA; TG(18:4(6Z,9Z,12Z,15Z)/18:3(9Z,12Z,15Z)/20:5(5Z,8Z,11Z,14Z,17Z)); Water; α-Linolenoyl-CoA

## References
PMID 3027100, PMID 3755721, PMID 3015943, PMID 1721057, PMID 16682971, PMID 16141072, PMID 9299423, PMID 14656967, PMID 15367102, PMID 11792863, PMID 11138012, PMID 9789033